Pentose phosphate pathway in Yarrowia lipolytica CLIB122
Subsystem of blankName (bioengtaltech/eciYali5-GEM), a genome-scale metabolic model of Yarrowia lipolytica CLIB122. It holds 18 reactions and 11 genes.

- ATP + 2-deoxy-D-ribose + 0.192516 prot_Q6CEK6 → H+_p+1 + ADP + 2-deoxy-D-ribose 5-phosphate in the cytoplasm. deoxyribokinase, encoded by YALI0B14927g.
- D-glucose 6-phosphate + NADP(+) + 0.190435 prot_Q6C4Y7 → H+_p+1 + 6-O-phosphono-D-glucono-1,5-lactone + NADPH in the cytoplasm. glucose 6-phosphate dehydrogenase, encoded by YALI0E22649g.
- 6-O-phosphono-D-glucono-1,5-lactone + H2O + 0.527386 prot_Q6CBG4 → H+_p+1 + 6-phospho-D-gluconate in the cytoplasm. 6-phosphogluconolactonase, encoded by YALI0C19085g.
- 6-phospho-D-gluconate + NADP(+) + 0.203908 prot_Q6CEH4 → NADPH + CO2 + D-ribulose 5-phosphate in the cytoplasm. phosphogluconate dehydrogenase, encoded by YALI0B15598g.
- D-ribulose 5-phosphate + 0.000182379 prot_Q6CFH4 → ribose-5-phosphate in the cytoplasm. ribose-5-phosphate isomerase, encoded by YALI0B06941g.
- ribose-5-phosphate + D-xylulose 5-phosphate + 0.373467 prot_Q6C6T4 → glyceraldehyde 3-phosphate + sedoheptulose 7-phosphate in the cytoplasm. transketolase 1, encoded by YALI0E06479g.
- glyceraldehyde 3-phosphate + sedoheptulose 7-phosphate + 0.763226 prot_Q6C1K2 → D-erythrose 4-phosphate + D-fructose 6-phosphate in the cytoplasm. transaldolase, encoded by YALI0F15587g.
- D-erythrose 4-phosphate + D-fructose 6-phosphate + 0.433273 prot_Q6C1K2 → glyceraldehyde 3-phosphate + sedoheptulose 7-phosphate in the cytoplasm. transaldolase (reversible), encoded by YALI0F15587g.
- glyceraldehyde 3-phosphate + sedoheptulose 7-phosphate + 0.870483 prot_Q6C6T4 → ribose-5-phosphate + D-xylulose 5-phosphate in the cytoplasm. transketolase 1 (reversible), encoded by YALI0E06479g.
- ribose-5-phosphate + 0.463293 prot_Q6CFH4 → D-ribulose 5-phosphate in the cytoplasm. ribose-5-phosphate isomerase (reversible), encoded by YALI0B06941g.
- D-ribulose 5-phosphate + 0.00581261 prot_Q6CC71 → D-xylulose 5-phosphate in the cytoplasm. ribulose 5-phosphate 3-epimerase, encoded by YALI0C11880g.
- D-erythrose 4-phosphate + D-xylulose 5-phosphate + 1.44809 prot_Q6C6T4 → D-fructose 6-phosphate + glyceraldehyde 3-phosphate in the cytoplasm. transketolase 2, encoded by YALI0E06479g.
- D-fructose 6-phosphate + glyceraldehyde 3-phosphate + 0.870483 prot_Q6C6T4 → D-erythrose 4-phosphate + D-xylulose 5-phosphate in the cytoplasm. transketolase 2 (reversible), encoded by YALI0E06479g.
- D-xylulose 5-phosphate + 0.00581261 prot_Q6CC71 → D-ribulose 5-phosphate in the cytoplasm. ribulose 5-phosphate 3-epimerase (reversible), encoded by YALI0C11880g.
- ATP + sedoheptulose 7-phosphate + 0.0807291 prot_P59680 → H+_p+1 + ADP + sedoheptulose 1,7-bisphosphate in the cytoplasm. phosphofructokinase (s7p), encoded by YALI0D16357g.
- 6-O-phosphono-D-glucono-1,5-lactone + H2O + 0.467351 prot_Q6C682 → H+_p+1 + 6-phospho-D-gluconate in the cytoplasm. 6-phosphogluconolactonase, encoded by YALI0E11671g.
- ATP + D-ribose + 0.0382864 prot_Q6CEK6 → H+_p+1 + ADP + ribose-5-phosphate in the cytoplasm. ribokinase, encoded by YALI0B14927g.
- ATP + D-gluconate + 0.582924 prot_Q6C2H6 → H+_p+1 + ADP + 6-phospho-D-gluconate in the cytoplasm. ATP:D-Gluconate 6-phosphotransferase, encoded by YALI0F07821g.

Genes: YALI0F15587g, YALI0E06479g, YALI0B14927g, YALI0E22649g, YALI0D16357g, YALI0B15598g, YALI0C19085g, YALI0E11671g, YALI0B06941g, YALI0C11880g, YALI0F07821g